Cardiolipin Biosynthesis CL(i-12:0/i-20:0/i-17:0/a-15:0)[rac] (PW501055)

Organism: Homo sapiens
Category: Metabolic

Summary
Cardiolipin (CL) is an important component of the inner mitochondrial membrane where it constitutes about 20% of the total lipid composition. It is essential for the optimal function of numerous enzymes that are involved in mitochondrial energy metabolism (Wikipedia). Cardiolipin biosynthesis occurs mainly in the mitochondria, but there also exists an alternative synthesis route for CDP-diacylglycerol that takes place in the endoplasmic reticulum. This second route may supplement this pathway. All membrane-localized enzymes are coloured dark green in the image. First, dihydroxyacetone phosphate (or glycerone phosphate) from glycolysis is used by the cytosolic enzyme glycerol-3-phosphate dehydrogenase [NAD(+)] to synthesize sn-glycerol 3-phosphate. Second, the mitochondrial outer membrane enzyme glycerol-3-phosphate acyltransferase esterifies an acyl-group to the sn-1 position of sn-glycerol 3-phosphate to form 1-acyl-sn-glycerol 3-phosphate (lysophosphatidic acid or LPA). Third, the enzyme 1-acyl-sn-glycerol-3-phosphate acyltransferase converts LPA into phosphatidic acid (PA or 1,2-diacyl-sn-glycerol 3-phosphate) by esterifying an acyl-group to the sn-2 position of the glycerol backbone. PA is then transferred to the inner mitochondrial membrane to continue cardiolipin synthesis. Fourth, magnesium-dependent phosphatidate cytidylyltransferase catalyzes the conversion of PA into CDP-diacylglycerol. Fifth, CDP-diacylglycerol--glycerol-3-phosphate 3-phosphatidyltransferase synthesizes phosphatidylglycerophosphate (PGP). Sixth, phosphatidylglycerophosphatase and protein-tyrosine phosphatase dephosphorylates PGP to form phosphatidylglycerol (PG). Last, cardiolipin synthase catalyzes the synthesis of cardiolipin by transferring a phosphatidyl group from a second CDP-diacylglycerol to PG. It requires a divalent metal cation cofactor.

Reactions among these elements
1. Dihydroxyacetone phosphate + NADH => Glycerol 3-phosphate + NAD; catalysed by Glycerol-3-phosphate dehydrogenase [NAD(+)], cytoplasmic (GPD1)
2. Isododecanoyl-CoA + Glycerol 3-phosphate => Coenzyme A + LysoPA(i-12:0/0:0); catalysed by Glycerol-3-phosphate acyltransferase (GPAM)
3. LysoPA(i-12:0/0:0) + Isoeicosanoyl-CoA => PA(i-12:0/i-20:0) + Coenzyme A; catalysed by 1-Acyl-sn-glycerol-3-phosphate acyltransferase epsilon (AGPAT5)
4. Cytidine triphosphate + PA(i-12:0/i-20:0) => Pyrophosphate + CDP-DG(i-12:0/i-20:0); catalysed by Phosphatidate cytidylyltransferase 2 (CDS2)
5. CDP-DG(i-12:0/i-20:0) + Glycerol 3-phosphate => PGP(i-12:0/i-20:0) + Cytidine monophosphate; catalysed by CDP-diacylglycerol--glycerol-3-phosphate 3-phosphatidyltransferase, mitochondrial (PGS1)

Proteins
Glycerol-3-phosphate dehydrogenase [NAD(+)], cytoplasmic (GPD1, P21695); 1-Acyl-sn-glycerol-3-phosphate acyltransferase epsilon (AGPAT5, Q9NUQ2); Phosphatidate cytidylyltransferase 2 (CDS2, O95674); CDP-diacylglycerol--glycerol-3-phosphate 3-phosphatidyltransferase, mitochondrial (PGS1, Q32NB8); Phosphatidylglycerophosphatase and protein-tyrosine phosphatase 1 (PTPMT1, Q8WUK0); Cardiolipin synthase (CRLS1, Q9UJA2); Glycerol-3-phosphate acyltransferase

Genes in the diagram
GPAM

Metabolites
CDP-DG(i-12:0/i-20:0); CDP-DG(i-17:0/a-15:0); Coenzyme A; Cytidine monophosphate; Cytidine triphosphate; Dihydroxyacetone phosphate; Glycerol 3-phosphate; Hydrogen Ion; Isododecanoyl-CoA; Isoeicosanoyl-CoA; LysoPA(i-12:0/0:0); NAD; NADH; PA(i-12:0/i-20:0); PG(16:0/16:0); PGP(i-12:0/i-20:0); Phosphate; Pyrophosphate; Water

References
PMID 16678169, PMID 21173190, PMID 22409430